TRANSPORT, EXTRACELLULAR in an organism or community that the file does not name (part 5 of 5)
Subsystem of reduced_model_S11 (LewisLabUCSD/iCHO3K), a genome-scale metabolic model of an organism or community that the file does not name. It holds 806 reactions and 166 genes.

663. 2-oxoglutarate/Acetoacetate extracellular transport
   acetoacetate [cytosol] + 2-oxoglutarate [extracellular space] ⇌ 2-oxoglutarate [cytosol] + acetoacetate [extracellular space]
   Genes: Slc16a1

664. Butyrate/Acetoacetate extracellular transport
   acetoacetate [extracellular space] + butyrate (n-c4:0) [cytosol] ⇌ acetoacetate [cytosol] + butyrate (n-c4:0) [extracellular space]
   Genes: Slc16a1

665. Butyrate transport via proton symport, reversible
   H+ [extracellular space] + butyrate (n-c4:0) [extracellular space] ⇌ H+ [cytosol] + butyrate (n-c4:0) [cytosol]
   Genes: Slc16a1

666. Major Facilitator(MFS) TCDB:2.A.1.13.1
   butyrate (n-c4:0) [cytosol] + pyruvate [extracellular space] ⇌ pyruvate [cytosol] + butyrate (n-c4:0) [extracellular space]
   Genes: Slc16a1

667. 2-oxoglutarate/Butyrate extracellular transport
   2-oxoglutarate [extracellular space] + butyrate (n-c4:0) [cytosol] ⇌ 2-oxoglutarate [cytosol] + butyrate (n-c4:0) [extracellular space]
   Genes: Slc16a1

668. 2-oxoglutarate/Formate extracellular transport
   formate [cytosol] + 2-oxoglutarate [extracellular space] ⇌ 2-oxoglutarate [cytosol] + formate [extracellular space]
   Genes: Slc16a1

669. 2-oxoglutarate/Propionate extracellular transport
   2-oxoglutarate [extracellular space] + propionate (n-c3:0) [cytosol] ⇌ 2-oxoglutarate [cytosol] + propionate (n-c3:0) [extracellular space]
   Genes: Slc16a1

670. 2-oxoglutarate/Lactate extracellular transport
   (s)-lactate [cytosol] + 2-oxoglutarate [extracellular space] ⇌ 2-oxoglutarate [cytosol] + (s)-lactate [extracellular space]
   Genes: Slc16a1

671. 2-oxoglutarate/retinoate extracellular transport
   2-oxoglutarate [extracellular space] + retinoate [cytosol] ⇌ 2-oxoglutarate [cytosol] + retinoate [extracellular space]
   Genes: Slc16a1

672. Major Facilitator(MFS) TCDB:2.A.1.13.1
   retinoate [cytosol] + pyruvate [extracellular space] ⇌ pyruvate [cytosol] + retinoate [extracellular space]
   Genes: Slc16a1

673. Major Facilitator (Mfs) Tcdb:2.A.1.13.1
   formate [cytosol] + pyruvate [extracellular space] ⇌ pyruvate [cytosol] + formate [extracellular space]
   Genes: Slc16a1

674. Formate/Propionate extracellular transport
   formate [extracellular space] + propionate (n-c3:0) [cytosol] ⇌ formate [cytosol] + propionate (n-c3:0) [extracellular space]
   Genes: Slc16a1

675. Formate/Lactate extracellular transport
   (s)-lactate [cytosol] + formate [extracellular space] ⇌ formate [cytosol] + (s)-lactate [extracellular space]
   Genes: Slc16a1

676. Formate/Butyrate extracellular transport
   butyrate (n-c4:0) [cytosol] + formate [extracellular space] ⇌ formate [cytosol] + butyrate (n-c4:0) [extracellular space]
   Genes: Slc16a1

677. Major Facilitator(MFS) TCDB:2.A.1.13.1
   butyrate (n-c4:0) [cytosol] + propionate (n-c3:0) [extracellular space] ⇌ butyrate (n-c4:0) [extracellular space] + propionate (n-c3:0) [cytosol]
   Genes: Slc16a1

678. Butyrate/Acetoacetate extracellular transport
   (s)-lactate [extracellular space] + butyrate (n-c4:0) [cytosol] ⇌ (s)-lactate [cytosol] + butyrate (n-c4:0) [extracellular space]
   Genes: Slc16a1

679. Butyrate/retinoate extracellular transport
   butyrate (n-c4:0) [extracellular space] + retinoate [cytosol] ⇌ butyrate (n-c4:0) [cytosol] + retinoate [extracellular space]
   Genes: Slc16a1

680. Butyrate/3-hydroxybutyrate extracellular transport
   (r)-3-hydroxybutanoate [cytosol] + butyrate (n-c4:0) [extracellular space] ⇌ (r)-3-hydroxybutanoate [extracellular space] + butyrate (n-c4:0) [cytosol]
   Genes: Slc16a1

681. 3-hydroxybutyrate/lactate extracellular transport
   (s)-lactate [extracellular space] + (r)-3-hydroxybutanoate [cytosol] ⇌ (s)-lactate [cytosol] + (r)-3-hydroxybutanoate [extracellular space]
   Genes: Slc16a1

682. 3-hydroxybutyrate/retinoate extracellular transport
   (r)-3-hydroxybutanoate [cytosol] + retinoate [extracellular space] ⇌ (r)-3-hydroxybutanoate [extracellular space] + retinoate [cytosol]
   Genes: Slc16a1

683. Formate/retinoate extracellular transport
   formate [extracellular space] + retinoate [cytosol] ⇌ formate [cytosol] + retinoate [extracellular space]
   Genes: Slc16a1

684. Major Facilitator(MFS) TCDB:2.A.1.13.1
   retinoate [cytosol] + propionate (n-c3:0) [extracellular space] ⇌ propionate (n-c3:0) [cytosol] + retinoate [extracellular space]
   Genes: Slc16a1

685. Major Facilitator(MFS) TCDB:2.A.1.13.1
   propionate (n-c3:0) [cytosol] + pyruvate [extracellular space] ⇌ pyruvate [cytosol] + propionate (n-c3:0) [extracellular space]
   Genes: Slc16a1

686. Major Facilitator(MFS) TCDB:2.A.1.13.1
   (s)-lactate [cytosol] + propionate (n-c3:0) [extracellular space] ⇌ (s)-lactate [extracellular space] + propionate (n-c3:0) [cytosol]
   Genes: Slc16a1

687. L-lactate reversible transport via proton symport
   H+ [extracellular space] + (s)-lactate [extracellular space] ⇌ H+ [cytosol] + (s)-lactate [cytosol]
   Genes: Slc16a7 or Slc16a8 or Slc16a1 or Slc16a3 or Bsg

688. Major Facilitator(MFS) TCDB:2.A.1.13.1
   (s)-lactate [cytosol] + pyruvate [extracellular space] ⇌ pyruvate [cytosol] + (s)-lactate [extracellular space]
   Genes: Slc16a1

689. Lactate/retinoate extracellular transport
   (s)-lactate [extracellular space] + retinoate [cytosol] ⇌ (s)-lactate [cytosol] + retinoate [extracellular space]
   Genes: Slc16a1

690. transport of ubiquinol into lymph
   ubiquinol-10 [cytosol] ⇌ ubiquinol-10 [extracellular space]

691. Organic anion transporter 5 Utilized transport
   prostaglandin e3 [extracellular space] ⇌ prostaglandin e3 [cytosol]
   Genes: LOC100758921

692. ribose transport via diffusion
   d-ribose [extracellular space] ⇌ d-ribose [cytosol]

693. Export Mediated by ATP Binding Cassette (ABC) Transporters
   atp c10h12n5o13p3 [cytosol] + h2o [cytosol] + sphingosine 1-phosphate [cytosol] → H+ [cytosol] + phosphate [cytosol] + adp c10h12n5o10p2 [cytosol] + sphingosine 1-phosphate [extracellular space]
   Genes: Abcc1 or Abca1

694. sphingosine-1-phosphate transport
   sphingosine 1-phosphate [cytosol] ⇌ sphingosine 1-phosphate [extracellular space]
   Genes: Spns1 or Spns2 or Spns3

695. SameRxns050
   hypothiocyanite [cytosol] ⇌ hypothiocyanite [extracellular space]

696. SameRxns069
   hypochlorous acid [cytosol] ⇌ hypochlorous acid [extracellular space]

697. SameRxns117
   alloxan [cytosol] ⇌ alloxan [extracellular space]

698. D-tagatose uptake via diffusion
   d-tagatose [extracellular space] → d-tagatose [cytosol]

699. transport of taurine into the intestinal cells by beta transport system
   taurine c2h7no3s [extracellular space] + 2 sodium [extracellular space] + chloride [extracellular space] → 2 sodium [cytosol] + chloride [cytosol] + taurine c2h7no3s [cytosol]
   Genes: Slc6a6

700. taurine transport (sodium symport) (2:1)
   taurine c2h7no3s [extracellular space] + 2 sodium [extracellular space] ⇌ 2 sodium [cytosol] + taurine c2h7no3s [cytosol]
   Genes: Slc6a6

701. Transport of 7Z, 10Z-Hexadecadienoic Acid into Extracellular Space
   atp c10h12n5o13p3 [cytosol] + h2o [cytosol] + 7z,10z-hexadecadienoic acid [cytosol] → H+ [cytosol] + phosphate [cytosol] + adp c10h12n5o10p2 [cytosol] + 7z,10z-hexadecadienoic acid [extracellular space]

702. thymidine transport (1:2 Na/Thymd cotransport)
   2 sodium [extracellular space] + thymidine c10h14n2o5 [extracellular space] → 2 sodium [cytosol] + thymidine c10h14n2o5 [cytosol]
   Genes: LOC100758335

703. thymd transport
   thymidine c10h14n2o5 [extracellular space] ⇌ thymidine c10h14n2o5 [cytosol]
   Genes: Slc29a2 or LOC100754792

704. thymine reversible transport via facilated diffusion
   thymine c5h6n2o2 [extracellular space] ⇌ thymine c5h6n2o2 [cytosol]
   Genes: Slc29a2 or LOC100754792

705. T4 transport via bicarbonate countertransport
   bicarbonate [cytosol] + l-thyroxine [extracellular space] ⇌ bicarbonate [extracellular space] + l-thyroxine [cytosol]
   Genes: LOC100771487 or LOC100771780 or Slco1b3 or Slco1c1 or Slco2b1 or Slco4a1

706. Cholic acid 3-sulfate transport via bicarbonate countertransport
   bicarbonate [cytosol] + cholic acid 3-sulfate [extracellular space] ⇌ bicarbonate [extracellular space] + cholic acid 3-sulfate [cytosol]
   Genes: Slco1b3

707. Cholic acid 3-sulfate ABC bile acid transporter
   atp c10h12n5o13p3 [cytosol] + h2o [cytosol] + cholic acid 3-sulfate [cytosol] → H+ [cytosol] + phosphate [cytosol] + adp c10h12n5o10p2 [cytosol] + cholic acid 3-sulfate [extracellular space]
   Genes: Abcc3 or Abcc4 or Abcc2 or Abcg2

708. Deoxycholic acid 3-sulfate transport via bicarbonate countertransport
   bicarbonate [cytosol] + deoxycholic acid 3-sulfate [extracellular space] ⇌ bicarbonate [extracellular space] + deoxycholic acid 3-sulfate [cytosol]
   Genes: Slco1b3

709. Deoxycholic acid 3-sulfate ABC bile acid transporter
   atp c10h12n5o13p3 [cytosol] + h2o [cytosol] + deoxycholic acid 3-sulfate [cytosol] → H+ [cytosol] + phosphate [cytosol] + adp c10h12n5o10p2 [cytosol] + deoxycholic acid 3-sulfate [extracellular space]
   Genes: Abcc3 or Abcc4 or Abcc2 or Abcg2

710. estradiol glucuronide transport via bicarbonate countertransport
   bicarbonate [cytosol] + 17beta-estradiol 3-glucosiduronic acid [extracellular space] ⇌ bicarbonate [extracellular space] + 17beta-estradiol 3-glucosiduronic acid [cytosol]
   Genes: Slco1b3 or Slco4a1 or Slco1c1

711. 17-beta-D-glucuronide transport (ATP-dependent)
   atp c10h12n5o13p3 [cytosol] + h2o [cytosol] + 17beta-estradiol 3-glucosiduronic acid [cytosol] → H+ [cytosol] + phosphate [cytosol] + adp c10h12n5o10p2 [cytosol] + 17beta-estradiol 3-glucosiduronic acid [extracellular space]
   Genes: Abcc4 or Abcc1 or Abcc2 or Abcc3

712. estrone 3-sulfate transport via bicarbonate countertransport
   bicarbonate [cytosol] + estrone 3-sulfate [extracellular space] ⇌ bicarbonate [extracellular space] + estrone 3-sulfate [cytosol]
   Genes: LOC100771487 or Slco1b3 or LOC100771780 or Slco4c1 or Slco2b1 or Slco1c1 or Slco3a1 or Slco4a1

713. Estrone sulfate compound transport
   atp c10h12n5o13p3 [cytosol] + h2o [cytosol] + estrone 3-sulfate [cytosol] → H+ [cytosol] + phosphate [cytosol] + adp c10h12n5o10p2 [cytosol] + estrone 3-sulfate [extracellular space]
   Genes: LOC100773221

714. Glycocholic acid 3-sulfate transport via bicarbonate countertransport
   bicarbonate [cytosol] + glycocholic acid 3-sulfate [extracellular space] ⇌ bicarbonate [extracellular space] + glycocholic acid 3-sulfate [cytosol]
   Genes: Slco1b3

715. Glycocholic acid 3-sulfate ABC bile acid transporter
   atp c10h12n5o13p3 [cytosol] + h2o [cytosol] + glycocholic acid 3-sulfate [cytosol] → H+ [cytosol] + phosphate [cytosol] + adp c10h12n5o10p2 [cytosol] + glycocholic acid 3-sulfate [extracellular space]
   Genes: Abcc3 or Abcc4 or Abcc2 or Abcg2

716. Glycochenodeoxycholic acid 3-sulfate via bicarbonate countertransport
   bicarbonate [cytosol] + glycochenodeoxycholic acid 3-sulfate [extracellular space] ⇌ bicarbonate [extracellular space] + glycochenodeoxycholic acid 3-sulfate [cytosol]
   Genes: Slco1b3

717. Glycochenodeoxycholic acid 3-sulfate ABC bile acid transporter
   atp c10h12n5o13p3 [cytosol] + h2o [cytosol] + glycochenodeoxycholic acid 3-sulfate [cytosol] → H+ [cytosol] + phosphate [cytosol] + adp c10h12n5o10p2 [cytosol] + glycochenodeoxycholic acid 3-sulfate [extracellular space]
   Genes: Abcc3 or Abcc4 or Abcc2 or Abcg2

718. Glycodeoxycholic acid 3-sulfate via bicarbonate countertransport
   bicarbonate [cytosol] + glycodeoxycholic acid 3-sulfate [extracellular space] ⇌ bicarbonate [extracellular space] + glycodeoxycholic acid 3-sulfate [cytosol]
   Genes: Slco1b3

719. Glycodeoxycholic acid 3-sulfate ABC bile acid transporter
   atp c10h12n5o13p3 [cytosol] + h2o [cytosol] + glycodeoxycholic acid 3-sulfate [cytosol] → H+ [cytosol] + phosphate [cytosol] + adp c10h12n5o10p2 [cytosol] + glycodeoxycholic acid 3-sulfate [extracellular space]
   Genes: Abcc3 or Abcc4 or Abcc2 or Abcg2

720. Glycoursodeoxycholic acid 3-sulfate via bicarbonate countertransport
   bicarbonate [cytosol] + glycoursodeoxycholic acid 3-sulfate [extracellular space] ⇌ bicarbonate [extracellular space] + glycoursodeoxycholic acid 3-sulfate [cytosol]
   Genes: Slco1b3

721. Glycoursodeoxycholic acid 3-sulfate ABC bile acid transporter
   atp c10h12n5o13p3 [cytosol] + h2o [cytosol] + glycoursodeoxycholic acid 3-sulfate [cytosol] → H+ [cytosol] + phosphate [cytosol] + adp c10h12n5o10p2 [cytosol] + glycoursodeoxycholic acid 3-sulfate [extracellular space]
   Genes: Abcc3 or Abcc4 or Abcc2 or Abcg2

722. Lithocholic acid 3-sulfate transport via bicarbonate countertransport
   bicarbonate [cytosol] + lithocholic acid 3-sulfate [extracellular space] ⇌ bicarbonate [extracellular space] + lithocholic acid 3-sulfate [cytosol]
   Genes: Slco1b3

723. prostaglandin transport via bicarbonate countertransport
   bicarbonate [cytosol] + prostaglandin e1 [extracellular space] ⇌ bicarbonate [extracellular space] + prostaglandin e1 [cytosol]
   Genes: Slco3a1 or Slco2a1

724. prostaglandin transport via bicarbonate countertransport
   bicarbonate [cytosol] + prostaglandin e2 [extracellular space] ⇌ bicarbonate [extracellular space] + prostaglandin e2 [cytosol]
   Genes: LOC100771487 or LOC100771780 or Slco1b3 or Slco4a1 or Slco2b1 or Slco3a1 or Slco2a1

725. Taurocholic acid 3-sulfate transport via bicarbonate countertransport
   bicarbonate [cytosol] + taurocholic acid 3-sulfate [extracellular space] ⇌ bicarbonate [extracellular space] + taurocholic acid 3-sulfate [cytosol]
   Genes: Slco1b3

726. Taurochenodeoxycholic acid 3-sulfate transport via bicarbonate countertransport
   bicarbonate [cytosol] + taurochenodeoxycholic acid 3-sulfate [extracellular space] ⇌ bicarbonate [extracellular space] + taurochenodeoxycholic acid 3-sulfate [cytosol]
   Genes: Slco1b3

727. taurocholate transport via bicarbonate countertransport
   bicarbonate [cytosol] + taurocholic acid c26h45no7s [extracellular space] ⇌ bicarbonate [extracellular space] + taurocholic acid c26h45no7s [cytosol]
   Genes: LOC100771487 or LOC100771780 or Slco1b3 or Slco2b1 or Slco4a1

728. Taurodeoxycholic acid 3-sulfate transport via bicarbonate countertransport
   bicarbonate [cytosol] + taurodeoxycholic acid 3-sulfate [extracellular space] ⇌ bicarbonate [extracellular space] + taurodeoxycholic acid 3-sulfate [cytosol]
   Genes: Slco1b3

729. T3 transport via bicarbonate countertransport
   bicarbonate [cytosol] + triiodothyronine [extracellular space] ⇌ bicarbonate [extracellular space] + triiodothyronine [cytosol]
   Genes: LOC100771487 or LOC100771780 or Slco1b3 or Slco4a1 or Slco4c1 or Slco1c1

730. Tauroursodeoxycholic acid 3-sulfate transport via bicarbonate countertransport
   bicarbonate [cytosol] + tauroursodeoxycholic acid 3-sulfate [extracellular space] ⇌ bicarbonate [extracellular space] + tauroursodeoxycholic acid 3-sulfate [cytosol]
   Genes: Slco1b3

731. Ursodeoxycholic acid 3-sulfate transport via bicarbonate countertransport
   bicarbonate [cytosol] + ursodeoxycholic acid 3-sulfate [extracellular space] ⇌ bicarbonate [extracellular space] + ursodeoxycholic acid 3-sulfate [cytosol]
   Genes: Slco1b3

732. Resistance-Nodulation-Cell Division (RND) TCDB:2.A.60.1.14
   bicarbonate [cytosol] + ursodeoxycholate [extracellular space] + s-glutathionyl-2-4-dinitrobenzene [cytosol] ⇌ bicarbonate [extracellular space] + ursodeoxycholate [cytosol] + s-glutathionyl-2-4-dinitrobenzene [extracellular space]
   Genes: LOC100771780

733. Transport of Bile Acid, Ursodeoxycholate, Active Transport
   atp c10h12n5o13p3 [cytosol] + h2o [cytosol] + ursodeoxycholate [cytosol] → H+ [cytosol] + phosphate [cytosol] + adp c10h12n5o10p2 [cytosol] + ursodeoxycholate [extracellular space]
   Genes: Abcc3 or Abcb11 or Abcc2 or Abcc4

734. Ursodeoxycholic acid transport via sodium cotransport
   2 sodium [extracellular space] + ursodeoxycholate [extracellular space] → 2 sodium [cytosol] + ursodeoxycholate [cytosol]
   Genes: Slc10a1 or Slc10a2

735. Resistance-Nodulation-Cell Division (RND) TCDB:2.A.60.1.14
   bicarbonate [cytosol] + s-glutathionyl-ethacrynic-acid [cytosol] + ursodeoxycholate [extracellular space] ⇌ bicarbonate [extracellular space] + s-glutathionyl-ethacrynic-acid [extracellular space] + ursodeoxycholate [cytosol]
   Genes: LOC100771780

736. Resistance-Nodulation-Cell Division (RND) TCDB:2.A.60.1.5
   bicarbonate [cytosol] + bilirubin beta-diglucuronide [extracellular space] + glutathionyl-leuc4 [cytosol] ⇌ bicarbonate [extracellular space] + bilirubin beta-diglucuronide [cytosol] + glutathionyl-leuc4 [extracellular space]
   Genes: Slco1b3

737. Ursodeoxycholic acid 3-sulfate ABC bile acid transporter
   atp c10h12n5o13p3 [cytosol] + h2o [cytosol] + ursodeoxycholic acid 3-sulfate [cytosol] → H+ [cytosol] + phosphate [cytosol] + adp c10h12n5o10p2 [cytosol] + ursodeoxycholic acid 3-sulfate [extracellular space]
   Genes: Abcc3 or Abcc4 or Abcc2 or Abcg2

738. Tauroursodeoxycholic acid 3-sulfate ABC bile acid transporter
   atp c10h12n5o13p3 [cytosol] + h2o [cytosol] + tauroursodeoxycholic acid 3-sulfate [cytosol] → H+ [cytosol] + phosphate [cytosol] + adp c10h12n5o10p2 [cytosol] + tauroursodeoxycholic acid 3-sulfate [extracellular space]
   Genes: Abcc3 or Abcc4 or Abcc2 or Abcg2

739. Taurodeoxycholic acid 3-sulfate ABC bile acid transporter
   atp c10h12n5o13p3 [cytosol] + h2o [cytosol] + taurodeoxycholic acid 3-sulfate [cytosol] → H+ [cytosol] + phosphate [cytosol] + adp c10h12n5o10p2 [cytosol] + taurodeoxycholic acid 3-sulfate [extracellular space]
   Genes: Abcc3 or Abcc4 or Abcc2 or Abcg2

740. Taurochenodeoxycholic acid 3-sulfate ABC bile acid transporter
   atp c10h12n5o13p3 [cytosol] + h2o [cytosol] + taurochenodeoxycholic acid 3-sulfate [cytosol] → H+ [cytosol] + phosphate [cytosol] + adp c10h12n5o10p2 [cytosol] + taurochenodeoxycholic acid 3-sulfate [extracellular space]
   Genes: Abcc3 or Abcc4 or Abcc2 or Abcg2

741. Taurocholic acid 3-sulfate ABC bile acid transporter
   atp c10h12n5o13p3 [cytosol] + h2o [cytosol] + taurocholic acid 3-sulfate [cytosol] → H+ [cytosol] + phosphate [cytosol] + adp c10h12n5o10p2 [cytosol] + taurocholic acid 3-sulfate [extracellular space]
   Genes: Abcc3 or Abcc4 or Abcc2 or Abcg2

742. prostaglandine E2 transport (ATP-dependent)
   atp c10h12n5o13p3 [cytosol] + h2o [cytosol] + prostaglandin e2 [cytosol] → H+ [cytosol] + phosphate [cytosol] + adp c10h12n5o10p2 [cytosol] + prostaglandin e2 [extracellular space]
   Genes: Abcc4

743. prostaglandine E1 transport (ATP-dependent)
   atp c10h12n5o13p3 [cytosol] + h2o [cytosol] + prostaglandin e1 [cytosol] → H+ [cytosol] + phosphate [cytosol] + adp c10h12n5o10p2 [cytosol] + prostaglandin e1 [extracellular space]
   Genes: Abcc4

744. Lithocholic acid 3-sulfate ABC bile acid transporter
   atp c10h12n5o13p3 [cytosol] + h2o [cytosol] + lithocholic acid 3-sulfate [cytosol] → H+ [cytosol] + phosphate [cytosol] + adp c10h12n5o10p2 [cytosol] + lithocholic acid 3-sulfate [extracellular space]
   Genes: Abcc3 or Abcc4 or Abcc2 or Abcg2

745. uracil transport via facilated diffusion
   uracil [extracellular space] ⇌ uracil [cytosol]
   Genes: Slc29a2 or LOC100754792

746. Urea transport via facilitate diffusion
   urea ch4n2o [extracellular space] ⇌ urea ch4n2o [cytosol]
   Genes: LOC100773795 or LOC100774089 or Slc5a5 or Slc5a1 or Aqp8 or Aqp9 or Aqp10 or Aqp7 or Aqp3 or LOC113833667

747. uridine facilated transport in cytosol
   uridine [extracellular space] ⇌ uridine [cytosol]
   Genes: Slc29a2 or LOC100754792

748. uridine transport in via sodium symport (1:2)
   2 sodium [extracellular space] + uridine [extracellular space] → 2 sodium [cytosol] + uridine [cytosol]
   Genes: LOC100758335

749. Vitamin D3 uptake
   calciol; (+)-vitamin d3 [extracellular space] → calciol; (+)-vitamin d3 [cytosol]
   Genes: Got2 or Cd36

750. Transport of 5Beta-Cholestane-3Alpha, 7Alpha, 26-Triol, Active Transport
   atp c10h12n5o13p3 [cytosol] + h2o [cytosol] + 3alpha,7alpha,26-trihydroxy-5beta-cholestane [cytosol] → H+ [cytosol] + phosphate [cytosol] + adp c10h12n5o10p2 [cytosol] + 5beta-cholestane-3alpha,7alpha,26-triol [extracellular space]
   Genes: Abcb11 or Abcc3 or Abcc2

751. Transport of 1-Gamma-Linolenoyl-Cholesterol, Cholesterol-Ester (18:3, Delta 6, 9, 12)
   1-gamma-linolenoyl-cholesterol, cholesterol-ester (18:3, delta 6, 9, 12) [extracellular space] ⇌ 1-gamma-linolenoyl-cholesterol, cholesterol-ester (18:3, delta 6, 9, 12) [cytosol]

752. Transport of 1-Timnodnoyl-Cholesterol, Cholesterol-Ester (20:5, Delta 5, 8, 11, 14, 17)
   1-timnodnoyl-cholesterol, cholesterol-ester (20:5, delta 5,8,11,14,17) [extracellular space] ⇌ 1-timnodnoyl-cholesterol, cholesterol-ester (20:5, delta 5,8,11,14,17) [cytosol]

753. Transport of Cholesteryl Docosahexanoate, Cholesterol-Ester (22:6, Delta 4, 7, 10, 13, 16, 19)
   cholesteryl docosahexanoate, cholesterol-ester (22:6, delta 4,7,10,13,16,19) [extracellular space] ⇌ cholesteryl docosahexanoate, cholesterol-ester (22:6, delta 4,7,10,13,16,19) [cytosol]

754. cholesterol ester transporter
   cholesterol ester [extracellular space] ⇌ cholesterol ester [cytosol]

755. ApoA1 vesicular transport
   apoa1 [cytosol] ⇌ apoa1 [extracellular space]

756. Vesicular transport
   h2o [peroxisome] + atp c10h12n5o13p3 [peroxisome] + taurocholic acid c26h45no7s [peroxisome] → H+ [peroxisome] + adp c10h12n5o10p2 [peroxisome] + phosphate [peroxisome] + taurocholic acid c26h45no7s [extracellular space]

757. Vesicular transport
   h2o [peroxisome] + atp c10h12n5o13p3 [peroxisome] + taurochenodeoxycholate [peroxisome] → H+ [peroxisome] + adp c10h12n5o10p2 [peroxisome] + phosphate [peroxisome] + taurochenodeoxycholate [extracellular space]

758. Glycoside-Pentoside-Hexuronide (GPH):Cation Symporter TCDB:2.A.28.1.1
   2 sodium [extracellular space] + taurochenodeoxycholate [extracellular space] → 2 sodium [cytosol] + taurochenodeoxycholate [cytosol]
   Genes: Slc10a1

759. ATP-binding Cassette (ABC) TCDB:3.A.1.211.1
   atp c10h12n5o13p3 [cytosol] + h2o [cytosol] + gm4-pool [cytosol] → H+ [cytosol] + phosphate [cytosol] + adp c10h12n5o10p2 [cytosol] + gm4-pool [extracellular space]
   Genes: Abca1

760. ATP-binding Cassette (ABC) TCDB:3.A.1.208.15
   atp c10h12n5o13p3 [cytosol] + h2o [cytosol] + reduced glutathione [cytosol] → H+ [cytosol] + phosphate [cytosol] + adp c10h12n5o10p2 [cytosol] + reduced glutathione [extracellular space]
   Genes: Abcc5

761. ATP-binding Cassette (ABC) TCDB:3.A.1.208.15
   atp c10h12n5o13p3 [cytosol] + h2o [cytosol] + glutathionyl-leuc4 [cytosol] → H+ [cytosol] + phosphate [cytosol] + adp c10h12n5o10p2 [cytosol] + glutathionyl-leuc4 [extracellular space]
   Genes: Abcc5

762. ATP-binding Cassette (ABC) TCDB:3.A.1.208.15
   atp c10h12n5o13p3 [cytosol] + h2o [cytosol] + s-glutathionyl-2-4-dinitrobenzene [cytosol] → H+ [cytosol] + phosphate [cytosol] + adp c10h12n5o10p2 [cytosol] + s-glutathionyl-2-4-dinitrobenzene [extracellular space]
   Genes: Abcc5

763. ATP-binding Cassette (ABC) TCDB:3.A.1.208.15
   atp c10h12n5o13p3 [cytosol] + h2o [cytosol] + s-glutathionyl-ethacrynic-acid [cytosol] → H+ [cytosol] + phosphate [cytosol] + adp c10h12n5o10p2 [cytosol] + s-glutathionyl-ethacrynic-acid [extracellular space]
   Genes: Abcc5

764. ATP-binding Cassette (ABC) TCDB:3.A.1.208.7
   atp c10h12n5o13p3 [cytosol] + h2o [cytosol] + urate c5h4n4o3 [cytosol] → H+ [cytosol] + phosphate [cytosol] + adp c10h12n5o10p2 [cytosol] + urate c5h4n4o3 [extracellular space]
   Genes: Abcc4

765. Neurotransmitter:Sodium Symporter (Nss) Tcdb:2.A.22.3.3
   taurine c2h7no3s [extracellular space] + sodium [extracellular space] + chloride [extracellular space] → sodium [cytosol] + chloride [cytosol] + taurine c2h7no3s [cytosol]
   Genes: Slc6a6

766. Organic anion transporter 5 Utilized transport
   leukotriene c4 er [extracellular space] ⇌ leukotriene c4 er [cytosol]
   Genes: LOC100758921

767. Organic anion transporter 5 Utilized transport
   dehydroepiandrosterone sulfate [extracellular space] ⇌ dehydroepiandrosterone sulfate [cytosol]
   Genes: LOC100758921

768. HMR 8023
   peptidyl-l-lysine [cytosol] ⇌ peptidyl-l-lysine [extracellular space]

769. Transport of 7, 10, 13-Hexadecatrienoic Acid into Extracellular Space
   atp c10h12n5o13p3 [cytosol] + h2o [cytosol] + (z,z,z)-7,10,13-hexadecatrienoic acid [cytosol] → H+ [cytosol] + phosphate [cytosol] + adp c10h12n5o10p2 [cytosol] + (z,z,z)-7,10,13-hexadecatrienoic acid [extracellular space]

770. Transport of Trans-Delta-2-Heptadecanoic Acid, Extracellular
   atp c10h12n5o13p3 [cytosol] + h2o [cytosol] + trans-delta-2-heptadecanoic acid [cytosol] → H+ [cytosol] + phosphate [cytosol] + adp c10h12n5o10p2 [cytosol] + trans-delta-2-heptadecanoic acid [extracellular space]

771. Transport of Trans, Cis, Cis-2, 11, 14-Eicosatrienoic Acid
   atp c10h12n5o13p3 [cytosol] + h2o [cytosol] + trans,cis,cis-2,11,14-eicosatrienoic acid [cytosol] → H+ [cytosol] + phosphate [cytosol] + adp c10h12n5o10p2 [cytosol] + trans,cis,cis-2,11,14-eicosatrienoic acid [extracellular space]

772. Ganglioside Ga1 (Asialo Gm1) Endocytosis
   gibberellin a1(1-) [extracellular space] → gibberellin a1(1-) [lysosome]

773. 12-Dehydrocholic acid ABC bile acid transporter
   atp c10h12n5o13p3 [cytosol] + h2o [cytosol] + 12-dehydrocholic acid; 12-oxodeoxycholic acid; 12oxo-3alpha,7alpha-dihydroxy-5beta-cholan-24-oic acid [cytosol] → H+ [cytosol] + phosphate [cytosol] + adp c10h12n5o10p2 [cytosol] + 12-dehydrocholic acid; 12-oxodeoxycholic acid; 12oxo-3alpha,7alpha-dihydroxy-5beta-cholan-24-oic acid [extracellular space]
   Genes: Abcc3 or Abcb11 or Abcc2 or Abcc4

774. 12-Dehydrocholic acid transport via sodium cotransport
   12-dehydrocholic acid; 12-oxodeoxycholic acid; 12oxo-3alpha,7alpha-dihydroxy-5beta-cholan-24-oic acid [extracellular space] + 2 sodium [extracellular space] → 12-dehydrocholic acid; 12-oxodeoxycholic acid; 12oxo-3alpha,7alpha-dihydroxy-5beta-cholan-24-oic acid [cytosol] + 2 sodium [cytosol]
   Genes: Slc10a1 or Slc10a2

775. 3-Dehydrochenodeoxycholic acid ABC bile acid transporter
   atp c10h12n5o13p3 [cytosol] + h2o [cytosol] + 3-dehydrochenodeoxychollyc acid; 7oxo-3alpha-hydroxy-5beta-cholan-24-oic acid [cytosol] → H+ [cytosol] + phosphate [cytosol] + adp c10h12n5o10p2 [cytosol] + 3-dehydrochenodeoxychollyc acid; 7oxo-3alpha-hydroxy-5beta-cholan-24-oic acid [extracellular space]
   Genes: Abcc3 or Abcb11 or Abcc2 or Abcc4

776. 3-Dehydrochenodeoxycholic acid transport via sodium cotransport
   2 sodium [extracellular space] + 3-dehydrochenodeoxychollyc acid; 7oxo-3alpha-hydroxy-5beta-cholan-24-oic acid [extracellular space] → 2 sodium [cytosol] + 3-dehydrochenodeoxychollyc acid; 7oxo-3alpha-hydroxy-5beta-cholan-24-oic acid [cytosol]
   Genes: Slc10a1 or Slc10a2

777. 3-Dehydrocholic acid  ABC bile acid transporter
   atp c10h12n5o13p3 [cytosol] + h2o [cytosol] + 3-dehydrocholic acid; 3oxo-7alpha,12alpha-dihydroxy-5beta-cholan-24-oic acid [cytosol] → H+ [cytosol] + phosphate [cytosol] + adp c10h12n5o10p2 [cytosol] + 3-dehydrocholic acid; 3oxo-7alpha,12alpha-dihydroxy-5beta-cholan-24-oic acid [extracellular space]
   Genes: Abcc3 or Abcb11 or Abcc2 or Abcc4

778. 3-Dehydrocholic acid  transport via sodium cotransport
   2 sodium [extracellular space] + 3-dehydrocholic acid; 3oxo-7alpha,12alpha-dihydroxy-5beta-cholan-24-oic acid [extracellular space] → 2 sodium [cytosol] + 3-dehydrocholic acid; 3oxo-7alpha,12alpha-dihydroxy-5beta-cholan-24-oic acid [cytosol]
   Genes: Slc10a1 or Slc10a2

779. 7-Dehydrochenodeoxycholic acid ABC bile acid transporter
   atp c10h12n5o13p3 [cytosol] + h2o [cytosol] + 7-dehydrochenodeoxycholic acid; 7oxo-3alpha-hydroxy-5beta-cholan-24-oic acid [cytosol] → H+ [cytosol] + phosphate [cytosol] + adp c10h12n5o10p2 [cytosol] + 7-dehydrochenodeoxycholic acid; 7oxo-3alpha-hydroxy-5beta-cholan-24-oic acid [extracellular space]
   Genes: Abcc3 or Abcb11 or Abcc2 or Abcc4

780. 7-Dehydrochenodeoxycholic acid transport via sodium cotransport
   2 sodium [extracellular space] + 7-dehydrochenodeoxycholic acid; 7oxo-3alpha-hydroxy-5beta-cholan-24-oic acid [extracellular space] → 2 sodium [cytosol] + 7-dehydrochenodeoxycholic acid; 7oxo-3alpha-hydroxy-5beta-cholan-24-oic acid [cytosol]
   Genes: Slc10a1 or Slc10a2

781. 7-Dehydrocholic acid ABC bile acid transporter
   atp c10h12n5o13p3 [cytosol] + h2o [cytosol] + 7-dehydrocholic acid; 7-oxodeoxycholic acid; 7oxo-3alpha,12alpha-dihydroxy-5beta-cholan-24-oic acid [cytosol] → H+ [cytosol] + phosphate [cytosol] + adp c10h12n5o10p2 [cytosol] + 7-dehydrocholic acid; 7-oxodeoxycholic acid; 7oxo-3alpha,12alpha-dihydroxy-5beta-cholan-24-oic acid [extracellular space]
   Genes: Abcc3 or Abcb11 or Abcc2 or Abcc4

782. 7-Dehydrocholic acid transport via sodium cotransport
   2 sodium [extracellular space] + 7-dehydrocholic acid; 7-oxodeoxycholic acid; 7oxo-3alpha,12alpha-dihydroxy-5beta-cholan-24-oic acid [extracellular space] → 2 sodium [cytosol] + 7-dehydrocholic acid; 7-oxodeoxycholic acid; 7oxo-3alpha,12alpha-dihydroxy-5beta-cholan-24-oic acid [cytosol]
   Genes: Slc10a1 or Slc10a2

783. Transport by Atb Binding Cassette Transporter ABCc2 into Extracellular Space
   atp c10h12n5o13p3 [cytosol] + h2o [cytosol] + coproporphyrin iii [cytosol] → H+ [cytosol] + phosphate [cytosol] + adp c10h12n5o10p2 [cytosol] + coproporphyrin iii [extracellular space]
   Genes: Abcc2 or Abcb6

784. Transport by OATP1B Carriers into Extracellular Space
   bicarbonate [cytosol] + coproporphyrin iii [extracellular space] → bicarbonate [extracellular space] + coproporphyrin iii [cytosol]
   Genes: Slco1b3 or Slco1b3 or Slco2b1

785. Coprostanol ABC bile acid transporter
   atp c10h12n5o13p3 [cytosol] + h2o [cytosol] + coprostanol [cytosol] → H+ [cytosol] + phosphate [cytosol] + adp c10h12n5o10p2 [cytosol] + coprostanol [extracellular space]
   Genes: Abcc3 or Abcb11 or Abcc2 or Abcc4

786. Coprostanol transport via sodium cotransport
   2 sodium [extracellular space] + coprostanol [extracellular space] → 2 sodium [cytosol] + coprostanol [cytosol]
   Genes: Slc10a1 or Slc10a2

787. Creatine transport (sodium symport) (2:1)
   2 sodium [extracellular space] + creatine cytosol [extracellular space] ⇌ creatine cytosol [cytosol] + 2 sodium [cytosol]
   Genes: Slc6a8

788. Neurotransmitter:Sodium Symporter (NSS) TCDB:2.A.22.3.4
   creatine cytosol [cytosol] ⇌ creatine cytosol [extracellular space]
   Genes: Slc6a8

789. Copper transport (uniport)
   copper [extracellular space] → copper [cytosol]
   Genes: Slc31a2 or Slc31a1

790. Copper ATPase, golgi
   atp c10h12n5o13p3 [cytosol] + h2o [cytosol] + copper [cytosol] → phosphate [cytosol] + H+ [extracellular space] + adp c10h12n5o10p2 [cytosol] + copper [extracellular space]
   Genes: Atp7a or Atp7b

791. Transport of Bile Acid, Sulfochenodeoxycholate, Active Transport
   atp c10h12n5o13p3 [cytosol] + h2o [cytosol] + sulfochenodeoxycholate [cytosol] → H+ [cytosol] + phosphate [cytosol] + adp c10h12n5o10p2 [cytosol] + sulfochenodeoxycholate [extracellular space]
   Genes: Abcc3 or Abcc4 or Abcc2 or Abcg2

792. Glycoside-Pentoside-Hexuronide (GPH):Cation Symporter TCDB:2.A.28.1.1
   2 sodium [extracellular space] + sulfochenodeoxycholate [extracellular space] → 2 sodium [cytosol] + sulfochenodeoxycholate [cytosol]
   Genes: Slc10a1

793. Isochenodeoxycholic acid ABC bile acid transporter
   atp c10h12n5o13p3 [cytosol] + h2o [cytosol] + isochenodeoxycholic acid; 3beta,7alpha-dihydroxy-5beta-cholanic acid [cytosol] → H+ [cytosol] + phosphate [cytosol] + adp c10h12n5o10p2 [cytosol] + isochenodeoxycholic acid; 3beta,7alpha-dihydroxy-5beta-cholanic acid [extracellular space]
   Genes: Abcc3 or Abcb11 or Abcc2 or Abcc4

794. Isochenodeoxycholic acid transport via sodium cotransport
   2 sodium [extracellular space] + isochenodeoxycholic acid; 3beta,7alpha-dihydroxy-5beta-cholanic acid [extracellular space] → 2 sodium [cytosol] + isochenodeoxycholic acid; 3beta,7alpha-dihydroxy-5beta-cholanic acid [cytosol]
   Genes: Slc10a1 or Slc10a2

795. Isocholic acid ABC bile acid transporter
   atp c10h12n5o13p3 [cytosol] + h2o [cytosol] + isochenodeoxycholic acid; 3beta,7alpha,12alpha-trihydroxy-5beta-cholanic acid [cytosol] → H+ [cytosol] + phosphate [cytosol] + adp c10h12n5o10p2 [cytosol] + isochenodeoxycholic acid; 3beta,7alpha,12alpha-trihydroxy-5beta-cholanic acid [extracellular space]
   Genes: Abcc3 or Abcb11 or Abcc2 or Abcc4

796. Isocholic acid transport via sodium cotransport
   2 sodium [extracellular space] + isochenodeoxycholic acid; 3beta,7alpha,12alpha-trihydroxy-5beta-cholanic acid [extracellular space] → 2 sodium [cytosol] + isochenodeoxycholic acid; 3beta,7alpha,12alpha-trihydroxy-5beta-cholanic acid [cytosol]
   Genes: Slc10a1 or Slc10a2

797. Mg influx via ion channel
   magnesium [extracellular space] → magnesium [cytosol]
   Genes: Trpm6 or Trpm7

798. magnesium efflux, sodium dependent
   sodium [extracellular space] + magnesium [cytosol] → sodium [cytosol] + magnesium [extracellular space]
   Genes: Slc41a1

799. Transport by ABCa11 into Extracellular Space
   atp c10h12n5o13p3 [cytosol] + h2o [cytosol] + 5,10-methylenetetrahydrofolate [cytosol] → H+ [cytosol] + phosphate [cytosol] + adp c10h12n5o10p2 [cytosol] + 5,10-methylenetetrahydrofolate [extracellular space]
   Genes: Abcc1 or Abcc2 or Abcc5 or Abcg2

800. Transport by Folr into Extracellular Space
   5,10-methylenetetrahydrofolate [extracellular space] → 5,10-methylenetetrahydrofolate [cytosol]
   Genes: Folr1

801. Release of Heme into the Blood
   protoheme c34h30fen4o4 [cytosol] → protoheme c34h30fen4o4 [extracellular space]
   Genes: Slc46a1 or Flvcr1

802. heme transport
   protoheme c34h30fen4o4 [extracellular space] ⇌ protoheme c34h30fen4o4 [cytosol]
   Genes: Slc46a1 or Lrp1 or Slc48a1 or Flvcr1

803. Ursocholic acid ABC bile acid transporter
   atp c10h12n5o13p3 [cytosol] + h2o [cytosol] + ursocholic acid; 3alpha,7beta,12alpha-trihydroxy-5beta-cholan-24-oic acid; 3alpha,7beta,12alpha-trihydroxy-5beta-cholanic acid; 7beta-hydroxyisocholic acid; 7-epicholic acid [cytosol] → H+ [cytosol] + phosphate [cytosol] + adp c10h12n5o10p2 [cytosol] + ursocholic acid; 3alpha,7beta,12alpha-trihydroxy-5beta-cholan-24-oic acid; 3alpha,7beta,12alpha-trihydroxy-5beta-cholanic acid; 7beta-hydroxyisocholic acid; 7-epicholic acid [extracellular space]
   Genes: Abcc3 or Abcb11 or Abcc2 or Abcc4

804. Ursocholic acid transport via sodium cotransport
   2 sodium [extracellular space] + ursocholic acid; 3alpha,7beta,12alpha-trihydroxy-5beta-cholan-24-oic acid; 3alpha,7beta,12alpha-trihydroxy-5beta-cholanic acid; 7beta-hydroxyisocholic acid; 7-epicholic acid [extracellular space] → 2 sodium [cytosol] + ursocholic acid; 3alpha,7beta,12alpha-trihydroxy-5beta-cholan-24-oic acid; 3alpha,7beta,12alpha-trihydroxy-5beta-cholanic acid; 7beta-hydroxyisocholic acid; 7-epicholic acid [cytosol]
   Genes: Slc10a1 or Slc10a2

805. Zinc (Zn2+)-Iron (Fe2+) Permease (ZIP), TCDB:2.A.55.2.3
   H+ [extracellular space] + zinc [extracellular space] → H+ [cytosol] + zinc [cytosol]
   Genes: Slc39a12 or Slc39a4 or Slc30a8 or Slc30a10 or Slc39a13 or Slc39a8 or Slc39a14 or Slc11a1 or Slc39a9 or Slc39a6 or Slc39a5 or Slc39a3 or Slc39a11 or Slc39a10 or Slc39a1 or Slc30a9

806. Zinc extracellular transport
   zinc [cytosol] → zinc [extracellular space]
   Genes: Slc30a4 or Slc30a1